One subsystem of Clostridium_ramosum (ChildrenGutMicrobialGEMs), a genome-scale metabolic model of an organism that the file does not name: 5 reactions.

- 2 H+ + Carbamate ⇌ CO2 + NH3 in the cytosol. carbamate hydro-lyase (EC 3.5.1.110), encoded by unknown gene.
- 2 H2O + NH3 + 6 Cytochrome c3+ → 8 H+ + 6 Cytochrome c2+ + Nitrite in the cytosol. ammonia:ferricytochrome-c oxidoreductase (EC 1.7.2.2), encoded by unknown gene.
- 8 H+ + 6 Reducedferredoxin + Nitrite → 2 H2O + NH3 + 6 Oxidizedferredoxin in the cytosol. Ammonia:ferredoxin oxidoreductase (EC 1.7.7.1), encoded by unknown gene.
- 6 H+ + 16 ADP + 16 Phosphate + 2 NH3 + 8 Oxidizedferredoxin + H2 → 16 ATP + 16 H2O + 8 Reducedferredoxin + N2 in the cytosol. reduced ferredoxin:dinitrogen oxidoreductase (ATP-hydrolysing) (EC 1.18.6.1), encoded by unknown gene.
- H2O + NAD + Nitrous oxide → 2 H+ + NADH + 2 NO in the cytosol. Nitrous-oxide:(acceptor) oxidoreductase (NO-forming) (EC 1.7.1.14), encoded by unknown gene.

Subsystem: Nitrogen metabolism